Gut microbiome atlas model msp_0493: Fatty Acid Degradation
Organism: [Eubacterium] sp. CAG:603 & sp.  2789STDY5608818 (metagenomic species pangenome msp_0493)
6 reactions.
The model file names no subsystems; reactions are grouped by the subsystem or pathway that their identifiers have in BiGG, VMH, KEGG or MetaCyc, so a group may be only a fragment of its pathway.

1. Acetyl-CoA:acetyl-CoA C-acetyltransferase (rxn00178), EC 2.3.1.16, 2.3.1.9
   CoA + Acetoacetyl-CoA → 2 Acetyl-CoA  (cytosol)

2. (S)-3-Hydroxybutanoyl-CoA hydro-lyase (rxn02167), EC 4.2.1.17
   (S)-3-Hydroxybutyryl-CoA ⇌ H2O + Crotonyl-CoA  (cytosol)

3. Butanoyl-CoA:oxygen 2-oxidoreductase (rxn00872), EC 1.3.3.6, 1.3.99.2, 1.3.99.3, 1.3.99.-
   Crotonyl-CoA + FADH2 → FAD + Butyryl-CoA  (cytosol)

4. Hexanoyl-CoA:(acceptor) 2,3-oxidoreductase (rxn03251), EC 1.3.3.6, 1.3.99.2, 1.3.99.3, 1.3.99.13, 1.3.99.-
   FADH2 + (2E)-Hexenoyl-CoA → FAD + Hexanoyl-CoA  (cytosol)

5. primary_alcohol:NAD+ oxidoreductase (rxn05871), EC 1.1.1.1, 1.1.1.71
   NADH + H+ + RCHO → NAD + 1-Alcohol  (cytosol)

6. Rubredoxin:NAD+ oxidoreductase (rxn06071), EC 1.18.1.1, 1.18.1.4
   NAD + Reduced rubredoxin ⇌ NADH + H+ + Oxidized rubredoxin  (cytosol)